L_lactis_310 (DriesClose/Validation-PaRMMoSaHN): glycerol-3-phosphate to fumarate electron transfer
Organism: an organism or community that the file does not name
13 reactions and 5 genes.

1. glycerol-3-phosphate dehydrogenase (menaquinone 7) (rxn05739_c0), EC 1.1.5.3
   Glycerol-3-phosphate + Menaquinone 7 → Glycerone-phosphate + mql7  (cytosol)
   Genes: MAHDIM_07115

2. sn-glycerol 3-phosphate:ubiquinone-8 oxidoreductase (rxn08556_c0), EC 1.1.5.3
   Glycerol-3-phosphate + Ubiquinone-8 → Glycerone-phosphate + Ubiquinol-8  (cytosol)
   Genes: MAHDIM_07115

3. glycerol-3-phosphate dehydrogenase (methylmenaquinone 7) (rxn13709_c0), EC 1.1.5.3
   Glycerol-3-phosphate + methylmenaquinone 7 → Glycerone-phosphate + methymenaquinol 7  (cytosol)
   Genes: MAHDIM_07115

4. sn-glycerol 3-phosphate:ubiquinone oxidoreductase (rxn14017_c0), EC 1.1.5.3
   Glycerol-3-phosphate + Q → Glycerone-phosphate + QH2  (cytosol)
   Genes: MAHDIM_07115

5. sn-glycerol 3-phosphate:quinone oxidoreductase (rxn14229_c0), EC 1.1.5.3
   Glycerol-3-phosphate + Chinone → Glycerone-phosphate + Quinol  (cytosol)
   Genes: MAHDIM_07115

6. fumarate reductase (rxn08527_c0), EC 1.3.5.1
   Fumarate + Menaquinol 8 → Succinate + Menaquinone 8  (cytosol)
   Genes: (MAHDIM_02485 or MAHDIM_07070 or MAHDIM_07075) and MAHDIM_06420

7. fumarate reductase complex (i.e. FRD, involved in anaerobic respiration, repressed in aerobic respiration) (rxn09272_c0), EC 1.3.5.1
   Succinate + Ubiquinone-8 → Fumarate + Ubiquinol-8  (cytosol)

8. fumarate reductase (rxn08528_c0), EC 1.3.5.1
   Fumarate + 2-Demethylmenaquinol 8 → Succinate + 2-Demethylmenaquinone 8  (cytosol)
   Genes: (MAHDIM_02485 or MAHDIM_07070 or MAHDIM_07075) and MAHDIM_06420

9. Succinic dehydrogenase (rxn09417_c0), EC 1.3.5.1
   Succinate + Ubiquinone-6 → Fumarate + Ubiquinol-6  (cytosol)

10. succinate dehydrogenase (menaquinol 7:0 proton) (rxn13706_c0), EC 1.3.5.1
   Fumarate [cytosol] + mql7 [extracellular space] ⇌ Succinate [cytosol] + Menaquinone 7 [extracellular space]
   Genes: (MAHDIM_02485 or MAHDIM_07070 or MAHDIM_07075) and MAHDIM_06420

11. succinate dehydrogenase (methylmenaquinol 7: 0proton) (rxn13707_c0), EC 1.3.5.1
   Fumarate [cytosol] + methymenaquinol 7 [extracellular space] → Succinate [cytosol] + methylmenaquinone 7 [extracellular space]
   Genes: (MAHDIM_02485 or MAHDIM_07070 or MAHDIM_07075) and MAHDIM_06420

12. anaerobic glycerol-3-phosphate dehydrogenase (rxn08558_c0), EC 1.1.5.3
   Glycerol-3-phosphate + 2-Demethylmenaquinone 8 → Glycerone-phosphate + 2-Demethylmenaquinol 8  (cytosol)
   Genes: MAHDIM_07115

13. glycerol-3-phosphate dehydrogenase (menaquinone-8) (rxn08557_c0), EC 1.1.5.3
   Glycerol-3-phosphate + Menaquinone 8 → Glycerone-phosphate + Menaquinol 8  (cytosol)
   Genes: MAHDIM_07115

Genes: MAHDIM_07115, MAHDIM_02485, MAHDIM_07070, MAHDIM_07075, MAHDIM_06420